Cardiolipin Biosynthesis CL(10:0/18:0/22:0/22:0) (SMP0004885, PW005683)

Organism: Saccharomyces cerevisiae
Category: Metabolite Pathway / Metabolic

Description
The biosynthesis of cardiolipin (CL) begins in the endoplasmic reticulum. Glycerone phosphate interacts with an NADPH resulting in the release of NADP and glycerol 3-phosphate. Glycerol 3-phosphate reacts with glycerol-3-phosphate O-acyltransferase resulting in the release of 1-acyl-sn-glycerol 3-phosphate (lysophosphatidic acid or LysoPA). The resulting compound reacts with an acyl-CoA via lysophosphatidate acyltransferase, resulting in the release of a phosphatidic acid (PA or 1,2-diacyl-sn-glycerol 3-phosphate). Phosphatidic acid is transported to the mitochondrial outer membrane. Once in, it gets transported into the mitochondrial inner membrane. The phosphatidic acid reacts with cytidine triphosphate through a phosphatidate cytidyltransferase resulting in the release of a CDP-diacylglycerol (CDP-DG). The resulting compound reacts with a glycerol 3-phosphate through a CDP-diacylglycerol-glycerol-3-phosphate 3-phosphatidyltransferase resulting in the release of cytidine monophosphate and phosphatidylglycerophosphate (PGP). PGP reacts with phosphatidylglycerophosphatase GEP4 resulting in the release of phosphatidylglycerol (PG). PG reacts with a CDP-DG through a cardiolipin synthase resulting in the release of CL and cytidine monophosphate. Cardiolipin remodelling begins with the removal of an acyl chain to form 1-monolysocardiolipin (1-MLCL) via the lipase Cld1p. This is followed by the enzyme Taz1p transferring an acyl chain from a phospholipid (e.g. phosphatidylcholine) to reform cardiolipin.

Steps
1. Hydrogen Ion + Glycerone phosphate + NADPH => NADP + Glycerol 3-phosphate
2. (2E)-Hexadecenoyl-CoA + Glycerol 3-phosphate => Coenzyme A + 1-palmitoylglycerol 3-phosphate; catalyst: Glycerol-3-phosphate O-acyltransferase (GPT2, SCT1)
3. Palmityl-CoA + 1-palmitoylglycerol 3-phosphate => Coenzyme A + PA(10:0/18:0); catalyst: oleoyl-CoA: lysophosphatidate acyltransferase (LOA1, ALE1, TGL4, SLC1, TGL5)
4. Transport: PA(10:0/18:0) [Mitochondrial Outer Membrane] => PA(10:0/18:0) [Inner Membrane]; transporter: Ups1/Mdm35p heterodimer (UPS1, MDM35)
5. Transport: PA(10:0/18:0) [Endoplasmic Reticulum] => PA(10:0/18:0) [Mitochondrial Outer Membrane]; transporter: ERMES COMPLEX (MMM1, MDM12, MDM10, MDM34)
6. Cytidine triphosphate + Hydrogen Ion + PA(10:0/18:0) => CDP-DG(10:0/18:0) + Pyrophosphate; catalyst: Phosphatidate cytidylyltransferase (CDS1, TAM41); EC 2.7.7.41
7. CDP-DG(10:0/18:0) + Glycerol 3-phosphate => Cytidine monophosphate + PGP(16:0/16:0) + Hydrogen Ion; catalyst: CDP-diacylglycerol--glycerol-3-phosphate 3-phosphatidyltransferase (PGS1); EC 2.7.8.5
8. Water + PGP(16:0/16:0) => PG(16:0/16:0) + Phosphate; catalyst: Phosphatidylglycerophosphatase GEP4, mitochondrial (GEP4); EC 3.1.3.27
9. PG(16:0/16:0) + CDP-DG(22:0/22:0) => Cytidine monophosphate + CL(10:0/18:0/22:0/22:0) + Hydrogen Ion; catalyst: Cardiolipin synthase (CMP-forming) (CRD1); EC 2.7.8.41
10. CL(10:0/18:0/22:0/22:0) => CL(10:0/18:0/22:0/22:0) (the change is not specified)
11. CL(10:0/18:0/22:0/22:0) => 1-MLCL(0:0/10:0/18:0/22:0); catalyst: lipase Cldp1 (CENPK1137D_3078)
12. 1-MLCL(0:0/10:0/18:0/22:0) => 2-MLCL(10:0/18:0/22:0/0:0)
13. 2-MLCL(10:0/18:0/22:0/0:0) => 2-MLCL(10:0/18:0/22:0/0:0) (the change is not specified)
14. 2-MLCL(10:0/18:0/22:0/0:0) => CL(10:0/18:0/22:0/22:0); catalyst: transacylase Taz1p (CENPK1137D_1833)

Proteins
Glycerol-3-phosphate O-acyltransferase 2 (GPT2, P36148); Glycerol-3-phosphate O-acyltransferase 1 (SCT1, P32784); acyl-CoA:lyso-phospholipid acyltransferase (ALE1, Q08548); Probable 1-acyl-sn-glycerol-3-phosphate acyltransferase (SLC1, P33333); Lipase 4 (TGL4, P36165); Lysophosphatidic acid:oleoyl-CoA acyltransferase 1 (LOA1, Q06508); Lipase 5 (TGL5, Q12043); CDP-diacylglycerol--glycerol-3-phosphate 3-phosphatidyltransferase (PGS1, P25578); Phosphatidate cytidylyltransferase, mitochondrial (TAM41, P53230); Phosphatidylglycerophosphatase GEP4, mitochondrial (GEP4, P38812); Protein UPS1, mitochondrial (UPS1, Q05776); Mitochondrial distribution and morphology protein 34 (MDM34, P53083); Phosphatidate cytidylyltransferase (CDS1, P38221); Mitochondrial distribution and morphology protein 35 (MDM35, O60200); Maintenance of mitochondrial morphology protein 1 (MMM1, P41800); Mitochondrial distribution and morphology protein 10 (MDM10, P18409); Mitochondrial distribution and morphology protein 12 (MDM12, Q92328); Cardiolipin synthase (CMP-forming) (CRD1, Q07560); lipase Cldp1 (CENPK1137D_3078, N1P9W4); transacylase Taz1p (CENPK1137D_1833, N1NWI7)

Metabolites
(2E)-Hexadecenoyl-CoA; 1-MLCL(0:0/10:0/18:0/22:0); 1-palmitoylglycerol 3-phosphate; 2-MLCL(10:0/18:0/22:0/0:0); CDP-DG(10:0/18:0); CDP-DG(22:0/22:0); CL(10:0/18:0/22:0/22:0); Coenzyme A; Cytidine monophosphate; Cytidine triphosphate; Glycerol 3-phosphate; Glycerone phosphate; Hydrogen Ion; NADP; NADPH; PA(10:0/18:0); PG(16:0/16:0); PGP(16:0/16:0); Palmityl-CoA; Phosphate; Pyrophosphate; Water

References
PMID 8196651, PMID 7961476, PMID 15210723, PMID 7476212, PMID 8789261, PMID 9169874, PMID 11544256, PMID 8196765, PMID 24374639, PMID 7608137, PMID 1332308, PMID 8972579, PMID 8203164